Arginine and proline metabolism in Helicobacter pylori Hp A 8
Subsystem of AGORA2 Helicobacter pylori Hp A 8, a genome-scale metabolic model of Helicobacter pylori Hp A 8, version 2.01. It holds 24 reactions and 32 genes.
Reactions are grouped by the subsystem they have in other AGORA2 strains.

reaction | equation | compartment | EC | gene rule | PMID
1P4H2CBXLAH: 1-Pyrroline-4-hydroxy-2-carboxylate aminohydrolase (decyclizing) | 1-Pyrroline-4-hydroxy-2-carboxylate + H2O + H+ ⇌ 2,5-Dioxopentanoate + Ammonium | cytoplasm | 3.5.4.22 | DV54_RS09440 | -
5DOAN: 5-deoxyadenosine nuclosidase | 5-Deoxyadenosine + H2O → 5-deoxyribose + Adenine | cytoplasm | - | - | -
ACOCT: N-acetylornithine carbamoyltransferase | N(2)-acetyl-L-ornithine + Carbamoyl phosphate → N-Acetyl-L-citrulline + phosphate | cytoplasm | 2.1.3.9 | DV54_RS03665 or WP_001177264.1 | -
ADMDC: Adenosylmethionine Decarboxylase | S-Adenosyl-L-methionine + H+ → S-Adenosylmethioninamine + CO2 | cytoplasm | 4.1.1.50 | - | -
AMID: amidase | 4-Guanidinobutanamide + H2O → 4-Guanidinobutanoate + Ammonium | cytoplasm | 3.5.1.4 | DV54_RS03365 | -
ARGAMDTR: L-Arginine:glycine amidinotransferase | 4-Aminobutanoate + L-arginine ⇌ 4-Guanidinobutanoate + Ornithine | cytoplasm | - | DV54_RS09390 or WP_001155107.1 | -
ORNTA: ornithine transaminase | 2-Oxoglutarate + Ornithine → L-Glutamate 5-semialdehyde + L-glutamate | cytoplasm | 2.6.1.13 | - | -
AMID2: amidase | H2O + 2-Phenylacetamide → Ammonium + phenylacetate | cytoplasm | 3.5.1.4 | DV54_RS03365 | -
AMID4: amidase | Acetamide + H2O → Acetate + Ammonium | cytoplasm | 3.5.1.4 | DV54_RS03365 | -
AMID5: amidase | Acrylamide + H2O → acrylate + Ammonium | cytoplasm | 3.5.1.4 | DV54_RS03365 | -
ARGDC: arginine decarboxylase | L-arginine + H+ → agmatinium(2+) + CO2 | cytoplasm | 4.1.1.19 | WP_001158608.1 or DV54_RS02780 | -
AGMD: Agmantine deiminase | agmatinium(2+) + H2O → N-Carbamoylputrescine + Ammonium | cytoplasm | 3.5.3.12 | WP_000827188.1 or DV54_RS08840 | -
CRTNIH: Creatinine iminohydrolase | creatinine + H2O + H+ ⇌ N-Methylhydantoin + Ammonium | cytoplasm | - | DV54_RS05725 or WP_000825020.1 or DV54_RS05715 | -
EHGLAT: L-Erythro-4-Hydroxyglutamate:2-Oxoglutarate Aminotransferase | 2-Oxoglutarate + erythro-4-hydroxy-L-glutamate(1-) → 4-hydroxy-2-oxoglutarate(2-) + L-glutamate | cytoplasm | 2.6.1.1 | WP_001147080.1 or DV54_RS05115 | -
DDPGA: 2-dehydro-3-deoxy-phosphogluconate aldolase | 4-hydroxy-2-oxoglutarate(2-) ⇌ glyoxylate + Pyruvate | cytoplasm | 4.1.2.14 | (DV54_RS02430 and DV54_RS02430) or DV54_RS02430 | -
GGGABADr: gamma-glutamyl-gamma aminobutyric acid dehydrogenase | gamma-glutamyl-gamma-butyraldehyde + H2O + NADP+ ⇌ gamma-glutamyl-gamma aminobutyric acid + 2 H+ + NADPH | cytoplasm | 1.2.1.- | DV54_RS07210 or WP_000860900.1 | -
GGGABARr: Gamma-glutamyl-gamma aminobutyric acid dehydrogenase, NAD | gamma-glutamyl-gamma-butyraldehyde + H2O + NAD+ ⇌ gamma-glutamyl-gamma aminobutyric acid + 2 H+ + NADH | cytoplasm | 1.2.1.- | WP_000860900.1 or DV54_RS07210 | -
GSPMDS: Glutathionylspermidine synthetase | ATP + Reduced glutathione + Spermidine → ADP + Glutathionylspermidine + H+ + phosphate | cytoplasm | 6.3.1.8 | WP_001197115.1 | -
MTAN: methylthioadenosine nucleosidase | 5-Methylthioadenosine + H2O → 5-Methylthio-D-ribose + Adenine | cytoplasm | 3.2.2.16 | - | -
P5CRyr: L-ProlineNADP+ 5-oxidoreductase | NADP+ + L-proline ⇌ 1-Pyrroline-5-carboxylate + 2 H+ + NADPH | cytoplasm | 1.5.1.2 | DV54_RS07040 or WP_000404567.1 | -
PRO1x: L-ProlineNAD+ 5-Oxidoreductase | NAD+ + L-proline → 1-Pyrroline-5-carboxylate + 2 H+ + NADH | cytoplasm | 1.5.1.2, 1.5.99.8 | WP_000404567.1 or DV54_RS07040 | -
PROD2: Proline Dehydrogenase | FAD + L-proline → 1-Pyrroline-5-carboxylate + FADH2 + H+ | cytoplasm | 1.5.-.-, 1.5.99.8 | DV54_RS08820 | -
PROD3: Proline dehydrogenase (trans-4-Hydroxy-L-proline) | trans-4-hydroxy-L-proline + FAD ⇌ L-1-Pyrroline-3-hydroxy-5-carboxylate + FADH2 + H+ | cytoplasm | 1.5.99.8 | DV54_RS08820 | -
UREA: urease | H2O + 2 H+ + Urea → CO2 + 2 Ammonium | cytoplasm | 3.5.1.5 | (DV54_RS08730 and DV54_RS08725 and DV54_RS08725) or ((DV54_RS08740 or WP_000583026.1) and DV54_RS08755 and (WP_000357481.1 or DV54_RS08745) and (DV54_RS08750 or WP_000238761.1)) or DV54_RS05495 | -

Genes: DV54_RS09440, DV54_RS03665, WP_001177264.1, WP_000827188.1, DV54_RS08840, DV54_RS03365, DV54_RS09390, WP_001155107.1, WP_001158608.1, DV54_RS02780, DV54_RS05725, WP_000825020.1, DV54_RS05715, DV54_RS02430, WP_001147080.1, DV54_RS05115, DV54_RS07210, WP_000860900.1, WP_001197115.1, DV54_RS07040, WP_000404567.1, DV54_RS08820, DV54_RS08730, DV54_RS08725, DV54_RS08740, WP_000583026.1, DV54_RS08755, WP_000357481.1, DV54_RS08745, DV54_RS08750, WP_000238761.1, DV54_RS05495